One subsystem of 774.13 (emmamglass/PATHGENN), a genome-scale metabolic model of Bartonella bacilliformis: 9 reactions and 9 genes.
The model file names no subsystems; reactions are grouped by the subsystem or pathway that their identifiers have in BiGG, VMH, KEGG or MetaCyc, so a group may be only a fragment of its pathway.
Identifiers like bbk:BARBAKC583_0400 are KEGG genes, often of other species, which seem to stand in for this genome's matching genes.

- Pyruvate + Glyceraldehyde3-phosphate + H+ => CO2 + 1-deoxy-D-xylulose5-phosphate in the cytosol. 1-Deoxy-D-Xylulose-5-Phosphate Synthase (EC 2.2.1.7), encoded by bbk:BARBAKC583_0400.
- Glycine => Iminoglycine + 2 H+ in the cytosol. glycine oxidase (EC 1.4.3.19), encoded by bbk:BARBAKC583_0445 or rhi:NGR_b02920.
- Toxopyrimidine + ATP <=> ADP + H+ + 4-Amino-5-phosphomethyl-2-methylpyrimidine in the cytosol. Hydroxymethylpyrimidine Kinase (Phosphorylating) (EC 2.7.1.49), encoded by bbk:BARBAKC583_0441.
- 4-Amino-5-phosphomethyl-2-methylpyrimidine + ATP <=> ADP + 4-Amino-2-methyl-5-diphosphomethylpyrimidine in the cytosol. Hydroxymethylpyrimidine Phosphokinase (EC 2.7.4.7), encoded by bbk:BARBAKC583_0441.
- 4-Methyl-5--2-phosphoethyl-thiazole + 4-Amino-2-methyl-5-diphosphomethylpyrimidine + H+ <=> Thiamine phosphate + PPi in the cytosol. Tmp-Ppase (EC 2.5.1.3), encoded by bbk:BARBAKC583_0155 or bbk:BARBAKC583_0442.
- ATP + Thiamine phosphate => ADP + TPP in the cytosol. ATP:thiamin-phosphate phosphotransferase (EC 2.7.4.16), encoded by dvn:HQ394_00345.
- Thiamin + ATP <=> AMP + TPP + H+ in the cytosol. Thiamine Pyrophosphokinase (EC 2.7.6.2), encoded by bbk:BARBAKC583_0128.
- H2O + TPP <=> Phosphate + H+ + Thiamine phosphate in the cytosol. Thiamin Diphosphate Phosphohydrolase (EC 3.6.1.15), encoded by psuu:Psuf_007680.
- H2O + Thiamine phosphate => Phosphate + H+ + Thiamin in the cytosol. Rxnqt-4191.D (EC 3.1.3.-, 3.1.3.100, 3.1.3.2), encoded by psuu:Psuf_007680.

Genes: bbk:BARBAKC583_0400, bbk:BARBAKC583_0128, bbk:BARBAKC583_0445, rhi:NGR_b02920, bbk:BARBAKC583_0155, bbk:BARBAKC583_0442, bbk:BARBAKC583_0441, dvn:HQ394_00345, psuu:Psuf_007680

Subsystem: Thiamine metabolism